salicortin biosynthesis in Phenylobacterium zucineum
Subsystem of Phenylobacterium-zucineum (paromita98/RECONSTRUCTION-OF-GENOME-SCALE-METABOLIC-MODEL), a genome-scale metabolic model of Phenylobacterium zucineum. It holds 3 reactions and 1 gene.

reaction | equation | compartment | EC | gene rule | PMID
cyclohexanol:NAD+ oxidoreductase | H+ + NADH + Cyclohexanone <-> NAD + Hexalin | cytosol | 1.1.1.245 | NC_011144_1_3228188_3228952 | -
Phenylethylalcohol:NAD+ oxidoreductase | NAD + 2-phenylethanol <-> H+ + NADH + alpha-Tolualdehyde | cytosol | 1.1.1.1 | - | -
4-Hydroxyphenylethanol:NAD+ oxidoreductase | NAD + Tyrosol <-> H+ + NADH + 4-Hydroxyphenylacetaldehyde | cytosol | 1.1.1.1 | - | -